One subsystem of Path2Models BMID000000142236, a genome-scale metabolic model of Listeria monocytogenes serotype 7 str. SLCC2482: 19 reactions and 19 genes.
The model assigns no subsystems; reactions are grouped by the KEGG pathway of their KEGG reaction, so a group may be only a fragment of its pathway. Arrows are two-way because the pipeline did not curate directions.

reaction | equation | compartment | EC | gene rule | PMID
pyruvate:pyruvate acetaldehydetransferase (decarboxylating) | H(+) + 2 pyruvate <=> CO(2) + 2-acetyllactate | intracellular | 2.2.1.6, 4.1.3.18 | LMOSLCC2482_2040 or LMOSLCC2482_2041 or LMOSLCC2482_2062 | -
2,3-Dihydroxy-3-methylbutanoate:NADP+ oxidoreductase (isomerizing) | H(+) + 2-acetyllactate + NADPH <=> NADP(+) + 2,3-dihydroxy-3-methylbutanoate | intracellular | 1.1.1.86 | LMOSLCC2482_2042 | -
2,3-Dihydroxy-3-methylbutanoate hydro-lyase | 2,3-dihydroxy-3-methylbutanoate <=> H2O + 3-methyl-2-oxobutanoate | intracellular | 4.2.1.9 | LMOSLCC2482_2039 | -
L-Valine:2-oxoglutarate aminotransferase | 3-methyl-2-oxobutanoate + L-glutamate <=> L-valine zwitterion + 2-oxoglutarate | intracellular | 2.6.1.42, 2.6.1.6 | LMOSLCC2482_1025 | -
5,10-Methylenetetrahydrofolate:3-methyl-2-oxobutanoate hydroxymethyltransferase | (6R)-5,10-methylenetetrahydrofolate + H2O + 3-methyl-2-oxobutanoate <=> (6S)-5,6,7,8-tetrahydrofolate + 2-dehydropantoate | intracellular | 2.1.2.11 | LMOSLCC2482_1963 | -
(R)-Pantoate:NADP+ 2-oxidoreductase | H(+) + NADPH + 2-dehydropantoate <=> NADP(+) + (R)-pantoate | intracellular | 1.1.1.169 | LMOSLCC2482_2103 | -
(R)-Pantoate:beta-alanine ligase (AMP-forming) | H(+) + diphosphate(3-) + AMP + (R)-pantothenate <=> beta-alanine zwitterion + ATP + (R)-pantoate | intracellular | 6.3.2.1 | LMOSLCC2482_1962 | -
L-aspartate 1-carboxy-lyase (beta-alanine-forming) | H(+) + L-aspartate(1-) <=> CO(2) + beta-alanine zwitterion | intracellular | 4.1.1.11, 4.1.1.15 | LMOSLCC2482_0451 or LMOSLCC2482_2366 or LMOSLCC2482_2436 or LMOSLCC2482_1961 | -
Pantothenate amidohydrolase | H2O + (R)-pantothenate <=> beta-alanine zwitterion + (R)-pantoate | intracellular | 3.5.1.22 | LMOSLCC2482_1962 | -
N-[(R)-4'-Phosphopantothenoyl]-L-cysteine carboxy-lyase | H(+) + N-[(R)-4-phosphonatopantothenoyl]-L-cysteinate <=> CO(2) + D-pantetheine 4'-phosphate | intracellular | 4.1.1.36 | LMOSLCC2482_1887 | -
ATP:pantothenate 4'-phosphotransferase | H(+) + D-pantetheine 4'-phosphate + ADP <=> pantetheine + ATP | intracellular | 2.7.1.33, 2.7.1.34 | LMOSLCC2482_0221 or LMOSLCC2482_0968 | -
ATP:pantetheine-4'-phosphate adenylyltransferase | H(+) + ATP + D-pantetheine 4'-phosphate <=> diphosphate(3-) + 3'-dephospho-CoA(2-) | intracellular | 2.7.7.3 | LMOSLCC2482_2110 | -
ATP:dephospho-CoA 3'-phosphotransferase | H(+) + CoA + ADP <=> ATP + 3'-dephospho-CoA(2-) | intracellular | 2.7.1.24 | LMOSLCC2482_1620 | -
Dephospho-CoA nucleotidohydrolase | H2O + 3'-dephospho-CoA(2-) <=> 2 H(+) + AMP + D-pantetheine 4'-phosphate | intracellular | 3.6.1.9 | LMOSLCC2482_2110 | -
(R)-4'-Phosphopantothenate:L-cysteine ligase | H(+) + diphosphate(3-) + AMP + N-[(R)-4-phosphonatopantothenoyl]-L-cysteinate <=> ATP + (R)-4'-phosphopantothenate + L-cysteine zwitterion | intracellular | 6.3.2.5 | LMOSLCC2482_1887 | -
(R)-4'-Phosphopantothenate:L-cysteine ligase | (R)-4'-phosphopantothenate + L-cysteine zwitterion + CTP(3-) <=> H(+) + diphosphate(3-) + CMP + N-[(R)-4-phosphonatopantothenoyl]-L-cysteinate | intracellular | 6.3.2.5 | LMOSLCC2482_1887 | -
ATP:pantothenate 4'-phosphotransferase | H(+) + N-[(R)-4-phosphonatopantothenoyl]-L-cysteinate + ADP <=> ATP + N-[(R)-pantothenoyl]-L-cysteinate | intracellular | 2.7.1.33 | LMOSLCC2482_0221 or LMOSLCC2482_0968 | -
ATP:pantothenate 4'-phosphotransferase | H(+) + (R)-4'-phosphopantothenate + ADP <=> ATP + (R)-pantothenate | intracellular | 2.7.1.33 | LMOSLCC2482_0221 or LMOSLCC2482_0968 | -
CoA:apo-[acyl-carrier-protein] pantetheinephosphotransferase | CoA + apo-[acyl-carrier protein] <=> adenosine 3',5'-bisphosphate + holo-[acyl-carrier protein] | intracellular | 2.7.8.-, 2.7.8.7 | LMOSLCC2482_0928 | -

Subsystem: Pantothenate and CoA biosynthesis